One subsystem of modelKMX_BGL (edkerk/pcSecYeastSpecies), a genome-scale metabolic model of an organism or community that the file does not name: 21465 reactions and 269 genes (part 82 of 97).
The model file names no subsystems; reactions are grouped by the subsystem or pathway that their identifiers have in BiGG, VMH, KEGG or MetaCyc, so a group may be only a fragment of its pathway.

17273. active diffusion: palmitate [m]=>[c]
   H2O [mitochondrion] + ATP [mitochondrion] + palmitate [mitochondrion] => H+ [mitochondrion] + ADP [mitochondrion] + phosphate [mitochondrion] + palmitate [cytoplasm]
   Genes: KLMA_50550

17274. active diffusion: palmitate [m]=>[c]
   H2O [mitochondrion] + ATP [mitochondrion] + palmitate [mitochondrion] => H+ [mitochondrion] + ADP [mitochondrion] + phosphate [mitochondrion] + palmitate [cytoplasm]
   Genes: KLMA_20424

17275. diffusion: palmitate [m]<=>[c]
   palmitate [mitochondrion] => palmitate [cytoplasm]
   Genes: KLMA_50482

17276. diffusion: palmitate [m]=>[c]
   palmitate [mitochondrion] => palmitate [cytoplasm]
   Genes: KLMA_20433

17277. active diffusion: succinate [c]=>[e]
   ATP [cytoplasm] + H2O [cytoplasm] + succinate [cytoplasm] => H+ [cytoplasm] + ADP [cytoplasm] + phosphate [cytoplasm] + succinate [extracellular]
   Genes: KLMA_20471

17278. active diffusion: succinate [e]=>[c]
   ATP [cytoplasm] + H2O [cytoplasm] + succinate [extracellular] => H+ [cytoplasm] + ADP [cytoplasm] + phosphate [cytoplasm] + succinate [cytoplasm]
   Genes: KLMA_10655

17279. active diffusion: succinate [c]=>[e]
   ATP [cytoplasm] + H2O [cytoplasm] + succinate [cytoplasm] => H+ [cytoplasm] + ADP [cytoplasm] + phosphate [cytoplasm] + succinate [extracellular]
   Genes: KLMA_10655

17280. active diffusion: succinate [e]=>[c]
   ATP [cytoplasm] + H2O [cytoplasm] + succinate [extracellular] => H+ [cytoplasm] + ADP [cytoplasm] + phosphate [cytoplasm] + succinate [cytoplasm]
   Genes: KLMA_40244

17281. active diffusion: succinate [c]=>[e]
   ATP [cytoplasm] + H2O [cytoplasm] + succinate [cytoplasm] => H+ [cytoplasm] + ADP [cytoplasm] + phosphate [cytoplasm] + succinate [extracellular]
   Genes: KLMA_40244

17282. active diffusion: succinate [e]=>[c]
   ATP [cytoplasm] + H2O [cytoplasm] + succinate [extracellular] => H+ [cytoplasm] + ADP [cytoplasm] + phosphate [cytoplasm] + succinate [cytoplasm]
   Genes: KLMA_40245

17283. active diffusion: succinate [c]=>[e]
   ATP [cytoplasm] + H2O [cytoplasm] + succinate [cytoplasm] => H+ [cytoplasm] + ADP [cytoplasm] + phosphate [cytoplasm] + succinate [extracellular]
   Genes: KLMA_40245

17284. active diffusion: succinate [e]=>[c]
   ATP [cytoplasm] + H2O [cytoplasm] + succinate [extracellular] => H+ [cytoplasm] + ADP [cytoplasm] + phosphate [cytoplasm] + succinate [cytoplasm]
   Genes: KLMA_10653

17285. active diffusion: succinate [c]=>[e]
   ATP [cytoplasm] + H2O [cytoplasm] + succinate [cytoplasm] => H+ [cytoplasm] + ADP [cytoplasm] + phosphate [cytoplasm] + succinate [extracellular]
   Genes: KLMA_10653

17286. symport: (S)-malate, succinate [e]<=>[c]
   (S)-malate [cytoplasm] + succinate [extracellular] => succinate [cytoplasm] + (S)-malate [extracellular]
   Genes: KLMA_30093

17287. symport: (S)-malate, fumarate [e]<=>[c]
   fumarate [cytoplasm] + (S)-malate [extracellular] => (S)-malate [cytoplasm] + fumarate [extracellular]
   Genes: KLMA_30093

17288. symport: (S)-malate, fumarate [e]<=>[c]
   (S)-malate [cytoplasm] + fumarate [extracellular] => fumarate [cytoplasm] + (S)-malate [extracellular]
   Genes: KLMA_30093

17289. symport: (S)-malate, fumarate [e]<=>[c]
   fumarate [cytoplasm] + (S)-malate [extracellular] => (S)-malate [cytoplasm] + fumarate [extracellular]
   Genes: KLMA_20795

17290. symport: (S)-malate, fumarate [e]<=>[c]
   (S)-malate [cytoplasm] + fumarate [extracellular] => fumarate [cytoplasm] + (S)-malate [extracellular]
   Genes: KLMA_20795

17291. symport: (S)-malate, oxaloacetate [e]<=>[c]
   oxaloacetate [cytoplasm] + (S)-malate [extracellular] => (S)-malate [cytoplasm] + oxaloacetate [extracellular]
   Genes: KLMA_30093

17292. symport: (S)-malate, oxaloacetate [e]<=>[c]
   (S)-malate [cytoplasm] + oxaloacetate [extracellular] => oxaloacetate [cytoplasm] + (S)-malate [extracellular]
   Genes: KLMA_30093

17293. symport: (S)-malate, oxaloacetate [e]<=>[c]
   oxaloacetate [cytoplasm] + (S)-malate [extracellular] => (S)-malate [cytoplasm] + oxaloacetate [extracellular]
   Genes: KLMA_20795

17294. symport: (S)-malate, oxaloacetate [e]<=>[c]
   (S)-malate [cytoplasm] + oxaloacetate [extracellular] => oxaloacetate [cytoplasm] + (S)-malate [extracellular]
   Genes: KLMA_20795

17295. symport: (S)-malate, succinate [e]<=>[c]
   succinate [cytoplasm] + (S)-malate [extracellular] => (S)-malate [cytoplasm] + succinate [extracellular]
   Genes: KLMA_30093

17296. symport: (S)-malate, succinate [e]<=>[c]
   (S)-malate [cytoplasm] + succinate [extracellular] => succinate [cytoplasm] + (S)-malate [extracellular]
   Genes: KLMA_20795

17297. symport: (S)-malate, succinate [e]<=>[c]
   succinate [cytoplasm] + (S)-malate [extracellular] => (S)-malate [cytoplasm] + succinate [extracellular]
   Genes: KLMA_20795

17298. antiport: (S)-malate vs 2-oxoglutarate [e]<=>[c]
   (S)-malate [cytoplasm] + 2-oxoglutarate [extracellular] => 2-oxoglutarate [cytoplasm] + (S)-malate [extracellular]
   Genes: KLMA_70354

17299. antiport: (S)-malate vs 2-oxoglutarate [e]<=>[c]
   2-oxoglutarate [cytoplasm] + (S)-malate [extracellular] => (S)-malate [cytoplasm] + 2-oxoglutarate [extracellular]
   Genes: KLMA_70354

17300. antiport: (S)-malate vs 2-oxoglutarate [e]<=>[c]
   (S)-malate [cytoplasm] + 2-oxoglutarate [extracellular] => 2-oxoglutarate [cytoplasm] + (S)-malate [extracellular]
   Genes: KLMA_60531

17301. antiport: (S)-malate vs 2-oxoglutarate [e]<=>[c]
   2-oxoglutarate [cytoplasm] + (S)-malate [extracellular] => (S)-malate [cytoplasm] + 2-oxoglutarate [extracellular]
   Genes: KLMA_60531

17302. antiport: (S)-malate vs 2-oxoglutarate [e]<=>[c]
   (S)-malate [cytoplasm] + 2-oxoglutarate [extracellular] => 2-oxoglutarate [cytoplasm] + (S)-malate [extracellular]
   Genes: KLMA_30093

17303. antiport: (S)-malate vs 2-oxoglutarate [e]<=>[c]
   2-oxoglutarate [cytoplasm] + (S)-malate [extracellular] => (S)-malate [cytoplasm] + 2-oxoglutarate [extracellular]
   Genes: KLMA_30093

17304. antiport: (S)-malate vs 2-oxoglutarate [e]<=>[c]
   (S)-malate [cytoplasm] + 2-oxoglutarate [extracellular] => 2-oxoglutarate [cytoplasm] + (S)-malate [extracellular]
   Genes: KLMA_20795

17305. antiport: (S)-malate vs 2-oxoglutarate [e]<=>[c]
   2-oxoglutarate [cytoplasm] + (S)-malate [extracellular] => (S)-malate [cytoplasm] + 2-oxoglutarate [extracellular]
   Genes: KLMA_20795

17306. antiport: (S)-malate vs citrate, H+ [e]<=>[c]
   (S)-malate [cytoplasm] + H+ [extracellular] + citrate [extracellular] => H+ [cytoplasm] + citrate [cytoplasm] + (S)-malate [extracellular]
   Genes: KLMA_80068

17307. antiport: (S)-malate vs citrate, H+ [e]<=>[c]
   H+ [cytoplasm] + citrate [cytoplasm] + (S)-malate [extracellular] => (S)-malate [cytoplasm] + H+ [extracellular] + citrate [extracellular]
   Genes: KLMA_80068

17308. antiport: (S)-malate vs citrate, H+ [e]<=>[c]
   (S)-malate [cytoplasm] + H+ [extracellular] + citrate [extracellular] => H+ [cytoplasm] + citrate [cytoplasm] + (S)-malate [extracellular]
   Genes: KLMA_70354

17309. antiport: (S)-malate vs citrate, H+ [e]<=>[c]
   H+ [cytoplasm] + citrate [cytoplasm] + (S)-malate [extracellular] => (S)-malate [cytoplasm] + H+ [extracellular] + citrate [extracellular]
   Genes: KLMA_70354

17310. antiport: (S)-malate vs citrate, H+ [e]<=>[c]
   (S)-malate [cytoplasm] + H+ [extracellular] + citrate [extracellular] => H+ [cytoplasm] + citrate [cytoplasm] + (S)-malate [extracellular]
   Genes: KLMA_60531

17311. antiport: (S)-malate vs citrate, H+ [e]<=>[c]
   H+ [cytoplasm] + citrate [cytoplasm] + (S)-malate [extracellular] => (S)-malate [cytoplasm] + H+ [extracellular] + citrate [extracellular]
   Genes: KLMA_60531

17312. antiport: (S)-malate vs citrate, H+ [e]<=>[c]
   (S)-malate [cytoplasm] + H+ [extracellular] + citrate [extracellular] => H+ [cytoplasm] + citrate [cytoplasm] + (S)-malate [extracellular]
   Genes: KLMA_80106

17313. antiport: (S)-malate vs citrate, H+ [e]<=>[c]
   H+ [cytoplasm] + citrate [cytoplasm] + (S)-malate [extracellular] => (S)-malate [cytoplasm] + H+ [extracellular] + citrate [extracellular]
   Genes: KLMA_80106

17314. antiport: (S)-malate vs citrate, H+ [e]<=>[c]
   (S)-malate [cytoplasm] + H+ [extracellular] + citrate [extracellular] => H+ [cytoplasm] + citrate [cytoplasm] + (S)-malate [extracellular]
   Genes: KLMA_60041

17315. antiport: (S)-malate vs citrate, H+ [e]<=>[c]
   H+ [cytoplasm] + citrate [cytoplasm] + (S)-malate [extracellular] => (S)-malate [cytoplasm] + H+ [extracellular] + citrate [extracellular]
   Genes: KLMA_60041

17316. antiport: (S)-malate vs citrate, H+ [e]<=>[c]
   (S)-malate [cytoplasm] + H+ [extracellular] + citrate [extracellular] => H+ [cytoplasm] + citrate [cytoplasm] + (S)-malate [extracellular]
   Genes: KLMA_30093

17317. antiport: (S)-malate vs citrate, H+ [e]<=>[c]
   H+ [cytoplasm] + citrate [cytoplasm] + (S)-malate [extracellular] => (S)-malate [cytoplasm] + H+ [extracellular] + citrate [extracellular]
   Genes: KLMA_30093

17318. antiport: (S)-malate vs citrate, H+ [e]<=>[c]
   (S)-malate [cytoplasm] + H+ [extracellular] + citrate [extracellular] => H+ [cytoplasm] + citrate [cytoplasm] + (S)-malate [extracellular]
   Genes: KLMA_20795

17319. antiport: (S)-malate vs citrate, H+ [e]<=>[c]
   H+ [cytoplasm] + citrate [cytoplasm] + (S)-malate [extracellular] => (S)-malate [cytoplasm] + H+ [extracellular] + citrate [extracellular]
   Genes: KLMA_20795

17320. antiport: (S)-malate vs citrate, H+ [e]<=>[c]
   (S)-malate [cytoplasm] + H+ [extracellular] + citrate [extracellular] => H+ [cytoplasm] + citrate [cytoplasm] + (S)-malate [extracellular]
   Genes: KLMA_20485

17321. antiport: (S)-malate vs citrate, H+ [e]<=>[c]
   H+ [cytoplasm] + citrate [cytoplasm] + (S)-malate [extracellular] => (S)-malate [cytoplasm] + H+ [extracellular] + citrate [extracellular]
   Genes: KLMA_20485

17322. antiport: (S)-malate vs citrate, H+ [e]<=>[c]
   (S)-malate [cytoplasm] + H+ [extracellular] + citrate [extracellular] => H+ [cytoplasm] + citrate [cytoplasm] + (S)-malate [extracellular]
   Genes: KLMA_20592

17323. antiport: (S)-malate vs citrate, H+ [e]<=>[c]
   H+ [cytoplasm] + citrate [cytoplasm] + (S)-malate [extracellular] => (S)-malate [cytoplasm] + H+ [extracellular] + citrate [extracellular]
   Genes: KLMA_20592

17324. antiport: (S)-malate vs citrate, H+ [e]<=>[c]
   (S)-malate [cytoplasm] + H+ [extracellular] + citrate [extracellular] => H+ [cytoplasm] + citrate [cytoplasm] + (S)-malate [extracellular]
   Genes: KLMA_50433

17325. antiport: (S)-malate vs citrate, H+ [e]<=>[c]
   H+ [cytoplasm] + citrate [cytoplasm] + (S)-malate [extracellular] => (S)-malate [cytoplasm] + H+ [extracellular] + citrate [extracellular]
   Genes: KLMA_50433

17326. antiport: (S)-malate vs H+ [e]<=>[c]
   (S)-malate [cytoplasm] + H+ [extracellular] => H+ [cytoplasm] + (S)-malate [extracellular]
   Genes: KLMA_70354

17327. antiport: (S)-malate vs H+ [e]<=>[c]
   H+ [cytoplasm] + (S)-malate [extracellular] => (S)-malate [cytoplasm] + H+ [extracellular]
   Genes: KLMA_70354

17328. antiport: (S)-malate vs H+ [e]<=>[c]
   (S)-malate [cytoplasm] + H+ [extracellular] => H+ [cytoplasm] + (S)-malate [extracellular]
   Genes: KLMA_60531

17329. antiport: (S)-malate vs H+ [e]<=>[c]
   H+ [cytoplasm] + (S)-malate [extracellular] => (S)-malate [cytoplasm] + H+ [extracellular]
   Genes: KLMA_60531

17330. antiport: (S)-malate vs H+ [e]<=>[c]
   (S)-malate [cytoplasm] + H+ [extracellular] => H+ [cytoplasm] + (S)-malate [extracellular]
   Genes: KLMA_60041

17331. antiport: (S)-malate vs H+ [e]<=>[c]
   H+ [cytoplasm] + (S)-malate [extracellular] => (S)-malate [cytoplasm] + H+ [extracellular]
   Genes: KLMA_60041

17332. antiport: (S)-malate vs H+ [e]<=>[c]
   (S)-malate [cytoplasm] + H+ [extracellular] => H+ [cytoplasm] + (S)-malate [extracellular]
   Genes: KLMA_30093

17333. antiport: (S)-malate vs H+ [e]<=>[c]
   H+ [cytoplasm] + (S)-malate [extracellular] => (S)-malate [cytoplasm] + H+ [extracellular]
   Genes: KLMA_30093

17334. antiport: (S)-malate vs H+ [e]<=>[c]
   (S)-malate [cytoplasm] + H+ [extracellular] => H+ [cytoplasm] + (S)-malate [extracellular]
   Genes: KLMA_20795

17335. antiport: (S)-malate vs H+ [e]<=>[c]
   H+ [cytoplasm] + (S)-malate [extracellular] => (S)-malate [cytoplasm] + H+ [extracellular]
   Genes: KLMA_20795

17336. antiport: (S)-malate vs H+ [e]<=>[c]
   (S)-malate [cytoplasm] + H+ [extracellular] => H+ [cytoplasm] + (S)-malate [extracellular]
   Genes: KLMA_20485

17337. antiport: (S)-malate vs H+ [e]<=>[c]
   H+ [cytoplasm] + (S)-malate [extracellular] => (S)-malate [cytoplasm] + H+ [extracellular]
   Genes: KLMA_20485

17338. antiport: (S)-malate vs H+ [e]<=>[c]
   (S)-malate [cytoplasm] + H+ [extracellular] => H+ [cytoplasm] + (S)-malate [extracellular]
   Genes: KLMA_50433

17339. antiport: (S)-malate vs H+ [e]<=>[c]
   H+ [cytoplasm] + (S)-malate [extracellular] => (S)-malate [cytoplasm] + H+ [extracellular]
   Genes: KLMA_50433

17340. antiport: (S)-malate vs H+ [e]<=>[c]
   (S)-malate [cytoplasm] + H+ [extracellular] => H+ [cytoplasm] + (S)-malate [extracellular]
   Genes: KLMA_80068

17341. antiport: (S)-malate vs H+ [e]<=>[c]
   H+ [cytoplasm] + (S)-malate [extracellular] => (S)-malate [cytoplasm] + H+ [extracellular]
   Genes: KLMA_80068

17342. antiport: (S)-malate vs isocitrate,H+ [e]<=>[c]
   (S)-malate [cytoplasm] + H+ [extracellular] + isocitrate [extracellular] => H+ [cytoplasm] + isocitrate [cytoplasm] + (S)-malate [extracellular]
   Genes: KLMA_80068

17343. antiport: (S)-malate vs isocitrate,H+ [e]<=>[c]
   H+ [cytoplasm] + isocitrate [cytoplasm] + (S)-malate [extracellular] => (S)-malate [cytoplasm] + H+ [extracellular] + isocitrate [extracellular]
   Genes: KLMA_80068

17344. antiport: (S)-malate vs isocitrate,H+ [e]<=>[c]
   (S)-malate [cytoplasm] + H+ [extracellular] + isocitrate [extracellular] => H+ [cytoplasm] + isocitrate [cytoplasm] + (S)-malate [extracellular]
   Genes: KLMA_70354

17345. antiport: (S)-malate vs isocitrate,H+ [e]<=>[c]
   H+ [cytoplasm] + isocitrate [cytoplasm] + (S)-malate [extracellular] => (S)-malate [cytoplasm] + H+ [extracellular] + isocitrate [extracellular]
   Genes: KLMA_70354

17346. antiport: (S)-malate vs isocitrate,H+ [e]<=>[c]
   (S)-malate [cytoplasm] + H+ [extracellular] + isocitrate [extracellular] => H+ [cytoplasm] + isocitrate [cytoplasm] + (S)-malate [extracellular]
   Genes: KLMA_60531

17347. antiport: (S)-malate vs isocitrate,H+ [e]<=>[c]
   H+ [cytoplasm] + isocitrate [cytoplasm] + (S)-malate [extracellular] => (S)-malate [cytoplasm] + H+ [extracellular] + isocitrate [extracellular]
   Genes: KLMA_60531

17348. antiport: (S)-malate vs isocitrate,H+ [e]<=>[c]
   (S)-malate [cytoplasm] + H+ [extracellular] + isocitrate [extracellular] => H+ [cytoplasm] + isocitrate [cytoplasm] + (S)-malate [extracellular]
   Genes: KLMA_80106

17349. antiport: (S)-malate vs isocitrate,H+ [e]<=>[c]
   H+ [cytoplasm] + isocitrate [cytoplasm] + (S)-malate [extracellular] => (S)-malate [cytoplasm] + H+ [extracellular] + isocitrate [extracellular]
   Genes: KLMA_80106

17350. antiport: (S)-malate vs isocitrate,H+ [e]<=>[c]
   (S)-malate [cytoplasm] + H+ [extracellular] + isocitrate [extracellular] => H+ [cytoplasm] + isocitrate [cytoplasm] + (S)-malate [extracellular]
   Genes: KLMA_60041

17351. antiport: (S)-malate vs isocitrate,H+ [e]<=>[c]
   H+ [cytoplasm] + isocitrate [cytoplasm] + (S)-malate [extracellular] => (S)-malate [cytoplasm] + H+ [extracellular] + isocitrate [extracellular]
   Genes: KLMA_60041

17352. antiport: (S)-malate vs isocitrate,H+ [e]<=>[c]
   (S)-malate [cytoplasm] + H+ [extracellular] + isocitrate [extracellular] => H+ [cytoplasm] + isocitrate [cytoplasm] + (S)-malate [extracellular]
   Genes: KLMA_30093

17353. antiport: (S)-malate vs isocitrate,H+ [e]<=>[c]
   H+ [cytoplasm] + isocitrate [cytoplasm] + (S)-malate [extracellular] => (S)-malate [cytoplasm] + H+ [extracellular] + isocitrate [extracellular]
   Genes: KLMA_30093

17354. antiport: (S)-malate vs isocitrate,H+ [e]<=>[c]
   (S)-malate [cytoplasm] + H+ [extracellular] + isocitrate [extracellular] => H+ [cytoplasm] + isocitrate [cytoplasm] + (S)-malate [extracellular]
   Genes: KLMA_20795

17355. antiport: (S)-malate vs isocitrate,H+ [e]<=>[c]
   H+ [cytoplasm] + isocitrate [cytoplasm] + (S)-malate [extracellular] => (S)-malate [cytoplasm] + H+ [extracellular] + isocitrate [extracellular]
   Genes: KLMA_20795

17356. antiport: (S)-malate vs isocitrate,H+ [e]<=>[c]
   (S)-malate [cytoplasm] + H+ [extracellular] + isocitrate [extracellular] => H+ [cytoplasm] + isocitrate [cytoplasm] + (S)-malate [extracellular]
   Genes: KLMA_20485

17357. antiport: (S)-malate vs isocitrate,H+ [e]<=>[c]
   H+ [cytoplasm] + isocitrate [cytoplasm] + (S)-malate [extracellular] => (S)-malate [cytoplasm] + H+ [extracellular] + isocitrate [extracellular]
   Genes: KLMA_20485

17358. antiport: (S)-malate vs isocitrate,H+ [e]<=>[c]
   (S)-malate [cytoplasm] + H+ [extracellular] + isocitrate [extracellular] => H+ [cytoplasm] + isocitrate [cytoplasm] + (S)-malate [extracellular]
   Genes: KLMA_20592

17359. antiport: (S)-malate vs isocitrate,H+ [e]<=>[c]
   H+ [cytoplasm] + isocitrate [cytoplasm] + (S)-malate [extracellular] => (S)-malate [cytoplasm] + H+ [extracellular] + isocitrate [extracellular]
   Genes: KLMA_20592

17360. antiport: (S)-malate vs isocitrate,H+ [e]<=>[c]
   (S)-malate [cytoplasm] + H+ [extracellular] + isocitrate [extracellular] => H+ [cytoplasm] + isocitrate [cytoplasm] + (S)-malate [extracellular]
   Genes: KLMA_50433

17361. antiport: (S)-malate vs isocitrate,H+ [e]<=>[c]
   H+ [cytoplasm] + isocitrate [cytoplasm] + (S)-malate [extracellular] => (S)-malate [cytoplasm] + H+ [extracellular] + isocitrate [extracellular]
   Genes: KLMA_50433

17362. antiport: (S)-malate vs phosphate [c]<=>[e]
   (S)-malate [cytoplasm] + phosphate [extracellular] => phosphate [cytoplasm] + (S)-malate [extracellular]
   Genes: KLMA_60531

17363. antiport: (S)-malate vs phosphate [c]<=>[e]
   phosphate [cytoplasm] + (S)-malate [extracellular] => (S)-malate [cytoplasm] + phosphate [extracellular]
   Genes: KLMA_60531

17364. antiport: (S)-malate vs phosphate [c]<=>[e]
   (S)-malate [cytoplasm] + phosphate [extracellular] => phosphate [cytoplasm] + (S)-malate [extracellular]
   Genes: KLMA_30093

17365. antiport: (S)-malate vs phosphate [c]<=>[e]
   phosphate [cytoplasm] + (S)-malate [extracellular] => (S)-malate [cytoplasm] + phosphate [extracellular]
   Genes: KLMA_30093

17366. antiport: (S)-malate vs phosphate [c]<=>[e]
   (S)-malate [cytoplasm] + phosphate [extracellular] => phosphate [cytoplasm] + (S)-malate [extracellular]
   Genes: KLMA_20795

17367. antiport: (S)-malate vs phosphate [c]<=>[e]
   phosphate [cytoplasm] + (S)-malate [extracellular] => (S)-malate [cytoplasm] + phosphate [extracellular]
   Genes: KLMA_20795

17368. antiport: (S)-malate vs phosphate [c]<=>[e]
   (S)-malate [cytoplasm] + phosphate [extracellular] => phosphate [cytoplasm] + (S)-malate [extracellular]
   Genes: KLMA_20485

17369. antiport: (S)-malate vs phosphate [c]<=>[e]
   phosphate [cytoplasm] + (S)-malate [extracellular] => (S)-malate [cytoplasm] + phosphate [extracellular]
   Genes: KLMA_20485

17370. antiport: (S)-malate vs phosphate [c]<=>[e]
   (S)-malate [cytoplasm] + phosphate [extracellular] => phosphate [cytoplasm] + (S)-malate [extracellular]
   Genes: KLMA_50433

17371. antiport: (S)-malate vs phosphate [c]<=>[e]
   phosphate [cytoplasm] + (S)-malate [extracellular] => (S)-malate [cytoplasm] + phosphate [extracellular]
   Genes: KLMA_50433

17372. antiport: (S)-malate vs phosphate [m]<=>[c]
   (S)-malate [cytoplasm] + phosphate [mitochondrion] => phosphate [cytoplasm] + (S)-malate [mitochondrion]
   Genes: KLMA_60531

17373. antiport: (S)-malate vs phosphate [m]<=>[c]
   phosphate [cytoplasm] + (S)-malate [mitochondrion] => (S)-malate [cytoplasm] + phosphate [mitochondrion]
   Genes: KLMA_60531

17374. antiport: (S)-malate vs phosphate [m]<=>[c]
   (S)-malate [cytoplasm] + phosphate [mitochondrion] => phosphate [cytoplasm] + (S)-malate [mitochondrion]
   Genes: KLMA_30093

17375. antiport: (S)-malate vs phosphate [m]<=>[c]
   phosphate [cytoplasm] + (S)-malate [mitochondrion] => (S)-malate [cytoplasm] + phosphate [mitochondrion]
   Genes: KLMA_30093

17376. antiport: (S)-malate vs phosphate [m]<=>[c]
   (S)-malate [cytoplasm] + phosphate [mitochondrion] => phosphate [cytoplasm] + (S)-malate [mitochondrion]
   Genes: KLMA_20795

17377. antiport: (S)-malate vs phosphate [m]<=>[c]
   phosphate [cytoplasm] + (S)-malate [mitochondrion] => (S)-malate [cytoplasm] + phosphate [mitochondrion]
   Genes: KLMA_20795

17378. antiport: (S)-malate vs phosphate [m]<=>[c]
   (S)-malate [cytoplasm] + phosphate [mitochondrion] => phosphate [cytoplasm] + (S)-malate [mitochondrion]
   Genes: KLMA_20485

17379. antiport: (S)-malate vs phosphate [m]<=>[c]
   phosphate [cytoplasm] + (S)-malate [mitochondrion] => (S)-malate [cytoplasm] + phosphate [mitochondrion]
   Genes: KLMA_20485

17380. antiport: (S)-malate vs phosphate [m]<=>[c]
   (S)-malate [cytoplasm] + phosphate [mitochondrion] => phosphate [cytoplasm] + (S)-malate [mitochondrion]
   Genes: KLMA_50433

17381. antiport: (S)-malate vs phosphate [m]<=>[c]
   phosphate [cytoplasm] + (S)-malate [mitochondrion] => (S)-malate [cytoplasm] + phosphate [mitochondrion]
   Genes: KLMA_50433

17382. diffusion: (S)-malate [c]<=>[e]
   (S)-malate [cytoplasm] => (S)-malate [extracellular]
   Genes: KLMA_20691

17383. diffusion: (S)-malate [c]<=>[e]
   (S)-malate [extracellular] => (S)-malate [cytoplasm]
   Genes: KLMA_20691

17384. diffusion: (S)-malate [c]<=>[e]
   (S)-malate [cytoplasm] => (S)-malate [extracellular]
   Genes: KLMA_60040

17385. diffusion: (S)-malate [c]<=>[e]
   (S)-malate [extracellular] => (S)-malate [cytoplasm]
   Genes: KLMA_60040

17386. diffusion: (S)-malate [c]<=>[e]
   (S)-malate [cytoplasm] => (S)-malate [extracellular]
   Genes: KLMA_20459

17387. diffusion: (S)-malate [c]<=>[e]
   (S)-malate [extracellular] => (S)-malate [cytoplasm]
   Genes: KLMA_20459

17388. diffusion: (S)-malate [c]<=>[e]
   (S)-malate [cytoplasm] => (S)-malate [extracellular]
   Genes: KLMA_80367

17389. diffusion: (S)-malate [c]<=>[e]
   (S)-malate [extracellular] => (S)-malate [cytoplasm]
   Genes: KLMA_80367

17390. diffusion: (S)-malate [c]<=>[e]
   (S)-malate [cytoplasm] => (S)-malate [extracellular]
   Genes: KLMA_50592

17391. diffusion: (S)-malate [c]<=>[e]
   (S)-malate [extracellular] => (S)-malate [cytoplasm]
   Genes: KLMA_50592

17392. diffusion: (S)-malate [c]<=>[e]
   (S)-malate [cytoplasm] => (S)-malate [extracellular]
   Genes: KLMA_10712

17393. diffusion: (S)-malate [c]<=>[e]
   (S)-malate [extracellular] => (S)-malate [cytoplasm]
   Genes: KLMA_10712

17394. diffusion: (S)-malate [c]<=>[e]
   (S)-malate [cytoplasm] => (S)-malate [extracellular]
   Genes: KLMA_50274

17395. diffusion: (S)-malate [c]<=>[e]
   (S)-malate [extracellular] => (S)-malate [cytoplasm]
   Genes: KLMA_50274

17396. antiport: H+ vs isocitrate [c]<=>[e]
   H+ [cytoplasm] + isocitrate [extracellular] => isocitrate [cytoplasm] + H+ [extracellular]
   Genes: KLMA_30093

17397. antiport: H+ vs isocitrate [c]<=>[e]
   isocitrate [cytoplasm] + H+ [extracellular] => H+ [cytoplasm] + isocitrate [extracellular]
   Genes: KLMA_30093

17398. antiport: H+ vs isocitrate [c]<=>[e]
   H+ [cytoplasm] + isocitrate [extracellular] => isocitrate [cytoplasm] + H+ [extracellular]
   Genes: KLMA_20795

17399. antiport: H+ vs isocitrate [c]<=>[e]
   isocitrate [cytoplasm] + H+ [extracellular] => H+ [cytoplasm] + isocitrate [extracellular]
   Genes: KLMA_20795

17400. antiport: H+ vs isocitrate [c]<=>[e]
   H+ [cytoplasm] + isocitrate [extracellular] => isocitrate [cytoplasm] + H+ [extracellular]
   Genes: KLMA_80068

17401. antiport: H+ vs isocitrate [c]<=>[e]
   isocitrate [cytoplasm] + H+ [extracellular] => H+ [cytoplasm] + isocitrate [extracellular]
   Genes: KLMA_80068

17402. antiport: H+, isocitrate vs phosphoenolpyruvate [e]<=>[c]
   phosphoenolpyruvate [cytoplasm] + H+ [extracellular] + isocitrate [extracellular] => H+ [cytoplasm] + isocitrate [cytoplasm] + phosphoenolpyruvate [extracellular]
   Genes: KLMA_80068

17403. antiport: H+, isocitrate vs phosphoenolpyruvate [e]<=>[c]
   H+ [cytoplasm] + isocitrate [cytoplasm] + phosphoenolpyruvate [extracellular] => phosphoenolpyruvate [cytoplasm] + H+ [extracellular] + isocitrate [extracellular]
   Genes: KLMA_80068

17404. antiport: citrate, H+ vs phosphoenolpyruvate [e]<=>[c]
   phosphoenolpyruvate [cytoplasm] + H+ [extracellular] + citrate [extracellular] => H+ [cytoplasm] + citrate [cytoplasm] + phosphoenolpyruvate [extracellular]
   Genes: KLMA_80068

17405. antiport: citrate vs H+ [e]<=>[c]
   citrate [cytoplasm] + H+ [extracellular] => H+ [cytoplasm] + citrate [extracellular]
   Genes: KLMA_70354

17406. symport: citrate, H+ [e]=>[c]
   H+ [extracellular] + citrate [extracellular] => H+ [cytoplasm] + citrate [cytoplasm]
   Genes: KLMA_40419

17407. antiport: citrate vs H+ [e]<=>[c]
   citrate [cytoplasm] + H+ [extracellular] => H+ [cytoplasm] + citrate [extracellular]
   Genes: KLMA_60531

17408. antiport: citrate vs H+ [e]<=>[c]
   H+ [cytoplasm] + citrate [extracellular] => citrate [cytoplasm] + H+ [extracellular]
   Genes: KLMA_70354

17409. antiport: citrate vs H+ [e]<=>[c]
   citrate [cytoplasm] + H+ [extracellular] => H+ [cytoplasm] + citrate [extracellular]
   Genes: KLMA_60041

17410. antiport: citrate vs H+ [e]<=>[c]
   H+ [cytoplasm] + citrate [extracellular] => citrate [cytoplasm] + H+ [extracellular]
   Genes: KLMA_60531

17411. antiport: citrate vs H+ [e]<=>[c]
   citrate [cytoplasm] + H+ [extracellular] => H+ [cytoplasm] + citrate [extracellular]
   Genes: KLMA_30093

17412. antiport: citrate vs H+ [e]<=>[c]
   H+ [cytoplasm] + citrate [extracellular] => citrate [cytoplasm] + H+ [extracellular]
   Genes: KLMA_60041

17413. antiport: citrate vs H+ [e]<=>[c]
   citrate [cytoplasm] + H+ [extracellular] => H+ [cytoplasm] + citrate [extracellular]
   Genes: KLMA_20795

17414. antiport: citrate vs H+ [e]<=>[c]
   H+ [cytoplasm] + citrate [extracellular] => citrate [cytoplasm] + H+ [extracellular]
   Genes: KLMA_30093

17415. antiport: citrate vs H+ [e]<=>[c]
   citrate [cytoplasm] + H+ [extracellular] => H+ [cytoplasm] + citrate [extracellular]
   Genes: KLMA_20485

17416. antiport: citrate vs H+ [e]<=>[c]
   H+ [cytoplasm] + citrate [extracellular] => citrate [cytoplasm] + H+ [extracellular]
   Genes: KLMA_20795

17417. antiport: citrate vs H+ [e]<=>[c]
   citrate [cytoplasm] + H+ [extracellular] => H+ [cytoplasm] + citrate [extracellular]
   Genes: KLMA_50433

17418. antiport: citrate vs H+ [e]<=>[c]
   H+ [cytoplasm] + citrate [extracellular] => citrate [cytoplasm] + H+ [extracellular]
   Genes: KLMA_20485

17419. antiport: citrate vs H+ [e]<=>[c]
   citrate [cytoplasm] + H+ [extracellular] => H+ [cytoplasm] + citrate [extracellular]
   Genes: KLMA_80068

17420. antiport: citrate vs H+ [e]<=>[c]
   H+ [cytoplasm] + citrate [extracellular] => citrate [cytoplasm] + H+ [extracellular]
   Genes: KLMA_50433

17421. antiport: citrate, H+ vs phosphoenolpyruvate [e]<=>[c]
   H+ [cytoplasm] + citrate [cytoplasm] + phosphoenolpyruvate [extracellular] => phosphoenolpyruvate [cytoplasm] + H+ [extracellular] + citrate [extracellular]
   Genes: KLMA_80068

17422. antiport: citrate vs H+ [e]<=>[c]
   H+ [cytoplasm] + citrate [extracellular] => citrate [cytoplasm] + H+ [extracellular]
   Genes: KLMA_80068

17423. antiport: citrate, H+ vs phosphoenolpyruvate [e]<=>[c]
   H+ [cytoplasm] + citrate [cytoplasm] + phosphoenolpyruvate [extracellular] => phosphoenolpyruvate [cytoplasm] + H+ [extracellular] + citrate [extracellular]
   Genes: KLMA_70354

17424. antiport: citrate, H+ vs phosphoenolpyruvate [e]<=>[c]
   phosphoenolpyruvate [cytoplasm] + H+ [extracellular] + citrate [extracellular] => H+ [cytoplasm] + citrate [cytoplasm] + phosphoenolpyruvate [extracellular]
   Genes: KLMA_70354

17425. antiport: citrate, H+ vs phosphoenolpyruvate [e]<=>[c]
   H+ [cytoplasm] + citrate [cytoplasm] + phosphoenolpyruvate [extracellular] => phosphoenolpyruvate [cytoplasm] + H+ [extracellular] + citrate [extracellular]
   Genes: KLMA_60531

17426. antiport: citrate, H+ vs phosphoenolpyruvate [e]<=>[c]
   phosphoenolpyruvate [cytoplasm] + H+ [extracellular] + citrate [extracellular] => H+ [cytoplasm] + citrate [cytoplasm] + phosphoenolpyruvate [extracellular]
   Genes: KLMA_60531

17427. antiport: citrate, H+ vs phosphoenolpyruvate [e]<=>[c]
   H+ [cytoplasm] + citrate [cytoplasm] + phosphoenolpyruvate [extracellular] => phosphoenolpyruvate [cytoplasm] + H+ [extracellular] + citrate [extracellular]
   Genes: KLMA_80106

17428. antiport: citrate, H+ vs phosphoenolpyruvate [e]<=>[c]
   phosphoenolpyruvate [cytoplasm] + H+ [extracellular] + citrate [extracellular] => H+ [cytoplasm] + citrate [cytoplasm] + phosphoenolpyruvate [extracellular]
   Genes: KLMA_80106

17429. antiport: citrate, H+ vs phosphoenolpyruvate [e]<=>[c]
   H+ [cytoplasm] + citrate [cytoplasm] + phosphoenolpyruvate [extracellular] => phosphoenolpyruvate [cytoplasm] + H+ [extracellular] + citrate [extracellular]
   Genes: KLMA_60041

17430. antiport: citrate, H+ vs phosphoenolpyruvate [e]<=>[c]
   phosphoenolpyruvate [cytoplasm] + H+ [extracellular] + citrate [extracellular] => H+ [cytoplasm] + citrate [cytoplasm] + phosphoenolpyruvate [extracellular]
   Genes: KLMA_60041

17431. antiport: citrate, H+ vs phosphoenolpyruvate [e]<=>[c]
   H+ [cytoplasm] + citrate [cytoplasm] + phosphoenolpyruvate [extracellular] => phosphoenolpyruvate [cytoplasm] + H+ [extracellular] + citrate [extracellular]
   Genes: KLMA_30093

17432. antiport: citrate, H+ vs phosphoenolpyruvate [e]<=>[c]
   phosphoenolpyruvate [cytoplasm] + H+ [extracellular] + citrate [extracellular] => H+ [cytoplasm] + citrate [cytoplasm] + phosphoenolpyruvate [extracellular]
   Genes: KLMA_30093

17433. antiport: citrate, H+ vs phosphoenolpyruvate [e]<=>[c]
   H+ [cytoplasm] + citrate [cytoplasm] + phosphoenolpyruvate [extracellular] => phosphoenolpyruvate [cytoplasm] + H+ [extracellular] + citrate [extracellular]
   Genes: KLMA_20795

17434. antiport: citrate, H+ vs phosphoenolpyruvate [e]<=>[c]
   phosphoenolpyruvate [cytoplasm] + H+ [extracellular] + citrate [extracellular] => H+ [cytoplasm] + citrate [cytoplasm] + phosphoenolpyruvate [extracellular]
   Genes: KLMA_20795

17435. antiport: citrate, H+ vs phosphoenolpyruvate [e]<=>[c]
   H+ [cytoplasm] + citrate [cytoplasm] + phosphoenolpyruvate [extracellular] => phosphoenolpyruvate [cytoplasm] + H+ [extracellular] + citrate [extracellular]
   Genes: KLMA_20485

17436. antiport: citrate, H+ vs phosphoenolpyruvate [e]<=>[c]
   phosphoenolpyruvate [cytoplasm] + H+ [extracellular] + citrate [extracellular] => H+ [cytoplasm] + citrate [cytoplasm] + phosphoenolpyruvate [extracellular]
   Genes: KLMA_20485

17437. antiport: citrate, H+ vs phosphoenolpyruvate [e]<=>[c]
   H+ [cytoplasm] + citrate [cytoplasm] + phosphoenolpyruvate [extracellular] => phosphoenolpyruvate [cytoplasm] + H+ [extracellular] + citrate [extracellular]
   Genes: KLMA_20592

17438. antiport: citrate, H+ vs phosphoenolpyruvate [e]<=>[c]
   phosphoenolpyruvate [cytoplasm] + H+ [extracellular] + citrate [extracellular] => H+ [cytoplasm] + citrate [cytoplasm] + phosphoenolpyruvate [extracellular]
   Genes: KLMA_20592

17439. antiport: citrate, H+ vs phosphoenolpyruvate [e]<=>[c]
   H+ [cytoplasm] + citrate [cytoplasm] + phosphoenolpyruvate [extracellular] => phosphoenolpyruvate [cytoplasm] + H+ [extracellular] + citrate [extracellular]
   Genes: KLMA_50433

17440. antiport: citrate, H+ vs phosphoenolpyruvate [e]<=>[c]
   phosphoenolpyruvate [cytoplasm] + H+ [extracellular] + citrate [extracellular] => H+ [cytoplasm] + citrate [cytoplasm] + phosphoenolpyruvate [extracellular]
   Genes: KLMA_50433

17441. antiport: citrate, H+ vs succinate [e]<=>[c]
   H+ [cytoplasm] + citrate [cytoplasm] + succinate [extracellular] => succinate [cytoplasm] + H+ [extracellular] + citrate [extracellular]
   Genes: KLMA_80068

17442. antiport: citrate, H+ vs succinate [e]<=>[c]
   succinate [cytoplasm] + H+ [extracellular] + citrate [extracellular] => H+ [cytoplasm] + citrate [cytoplasm] + succinate [extracellular]
   Genes: KLMA_80068

17443. antiport: citrate, H+ vs succinate [e]<=>[c]
   H+ [cytoplasm] + citrate [cytoplasm] + succinate [extracellular] => succinate [cytoplasm] + H+ [extracellular] + citrate [extracellular]
   Genes: KLMA_70354

17444. antiport: citrate, H+ vs succinate [e]<=>[c]
   succinate [cytoplasm] + H+ [extracellular] + citrate [extracellular] => H+ [cytoplasm] + citrate [cytoplasm] + succinate [extracellular]
   Genes: KLMA_70354

17445. antiport: citrate, H+ vs succinate [e]<=>[c]
   H+ [cytoplasm] + citrate [cytoplasm] + succinate [extracellular] => succinate [cytoplasm] + H+ [extracellular] + citrate [extracellular]
   Genes: KLMA_60531

17446. antiport: citrate, H+ vs succinate [e]<=>[c]
   succinate [cytoplasm] + H+ [extracellular] + citrate [extracellular] => H+ [cytoplasm] + citrate [cytoplasm] + succinate [extracellular]
   Genes: KLMA_60531

17447. antiport: citrate, H+ vs succinate [e]<=>[c]
   H+ [cytoplasm] + citrate [cytoplasm] + succinate [extracellular] => succinate [cytoplasm] + H+ [extracellular] + citrate [extracellular]
   Genes: KLMA_80106

17448. antiport: citrate, H+ vs succinate [e]<=>[c]
   succinate [cytoplasm] + H+ [extracellular] + citrate [extracellular] => H+ [cytoplasm] + citrate [cytoplasm] + succinate [extracellular]
   Genes: KLMA_80106

17449. antiport: citrate, H+ vs succinate [e]<=>[c]
   H+ [cytoplasm] + citrate [cytoplasm] + succinate [extracellular] => succinate [cytoplasm] + H+ [extracellular] + citrate [extracellular]
   Genes: KLMA_60041

17450. antiport: citrate, H+ vs succinate [e]<=>[c]
   succinate [cytoplasm] + H+ [extracellular] + citrate [extracellular] => H+ [cytoplasm] + citrate [cytoplasm] + succinate [extracellular]
   Genes: KLMA_60041

17451. antiport: citrate, H+ vs succinate [e]<=>[c]
   H+ [cytoplasm] + citrate [cytoplasm] + succinate [extracellular] => succinate [cytoplasm] + H+ [extracellular] + citrate [extracellular]
   Genes: KLMA_30093

17452. antiport: citrate, H+ vs succinate [e]<=>[c]
   succinate [cytoplasm] + H+ [extracellular] + citrate [extracellular] => H+ [cytoplasm] + citrate [cytoplasm] + succinate [extracellular]
   Genes: KLMA_30093

17453. antiport: citrate, H+ vs succinate [e]<=>[c]
   H+ [cytoplasm] + citrate [cytoplasm] + succinate [extracellular] => succinate [cytoplasm] + H+ [extracellular] + citrate [extracellular]
   Genes: KLMA_20795

17454. antiport: citrate, H+ vs succinate [e]<=>[c]
   succinate [cytoplasm] + H+ [extracellular] + citrate [extracellular] => H+ [cytoplasm] + citrate [cytoplasm] + succinate [extracellular]
   Genes: KLMA_20795

17455. antiport: citrate, H+ vs succinate [e]<=>[c]
   H+ [cytoplasm] + citrate [cytoplasm] + succinate [extracellular] => succinate [cytoplasm] + H+ [extracellular] + citrate [extracellular]
   Genes: KLMA_20485

17456. antiport: citrate, H+ vs succinate [e]<=>[c]
   succinate [cytoplasm] + H+ [extracellular] + citrate [extracellular] => H+ [cytoplasm] + citrate [cytoplasm] + succinate [extracellular]
   Genes: KLMA_20485

17457. antiport: citrate, H+ vs succinate [e]<=>[c]
   H+ [cytoplasm] + citrate [cytoplasm] + succinate [extracellular] => succinate [cytoplasm] + H+ [extracellular] + citrate [extracellular]
   Genes: KLMA_20592

17458. antiport: citrate, H+ vs succinate [e]<=>[c]
   succinate [cytoplasm] + H+ [extracellular] + citrate [extracellular] => H+ [cytoplasm] + citrate [cytoplasm] + succinate [extracellular]
   Genes: KLMA_20592

17459. antiport: citrate, H+ vs succinate [e]<=>[c]
   H+ [cytoplasm] + citrate [cytoplasm] + succinate [extracellular] => succinate [cytoplasm] + H+ [extracellular] + citrate [extracellular]
   Genes: KLMA_50433

17460. antiport: citrate, H+ vs succinate [e]<=>[c]
   succinate [cytoplasm] + H+ [extracellular] + citrate [extracellular] => H+ [cytoplasm] + citrate [cytoplasm] + succinate [extracellular]
   Genes: KLMA_50433

17461. diffusion: citrate [m]<=>[c]
   citrate [cytoplasm] => citrate [mitochondrion]
   Genes: KLMA_60040

17462. diffusion: citrate [m]<=>[c]
   citrate [mitochondrion] => citrate [cytoplasm]
   Genes: KLMA_60040

17463. diffusion: citrate, H+ [e]<=>[c]
   citrate [cytoplasm] => citrate [extracellular]
   Genes: KLMA_20691

17464. diffusion: citrate, H+ [e]<=>[c]
   citrate [extracellular] => citrate [cytoplasm]
   Genes: KLMA_20691

17465. diffusion: citrate, H+ [e]<=>[c]
   citrate [cytoplasm] => citrate [extracellular]
   Genes: KLMA_60040

17466. diffusion: citrate, H+ [e]<=>[c]
   citrate [extracellular] => citrate [cytoplasm]
   Genes: KLMA_60040

17467. diffusion: citrate, H+ [e]<=>[c]
   citrate [cytoplasm] => citrate [extracellular]
   Genes: KLMA_20459

17468. diffusion: citrate, H+ [e]<=>[c]
   citrate [extracellular] => citrate [cytoplasm]
   Genes: KLMA_20459

17469. diffusion: citrate, H+ [e]<=>[c]
   citrate [cytoplasm] => citrate [extracellular]
   Genes: KLMA_80367

17470. diffusion: citrate, H+ [e]<=>[c]
   citrate [extracellular] => citrate [cytoplasm]
   Genes: KLMA_80367

17471. diffusion: citrate, H+ [e]<=>[c]
   citrate [cytoplasm] => citrate [extracellular]
   Genes: KLMA_50592

17472. diffusion: citrate, H+ [e]<=>[c]
   citrate [extracellular] => citrate [cytoplasm]
   Genes: KLMA_50592

17473. diffusion: citrate, H+ [e]<=>[c]
   citrate [cytoplasm] => citrate [extracellular]
   Genes: KLMA_10712

17474. diffusion: citrate, H+ [e]<=>[c]
   citrate [extracellular] => citrate [cytoplasm]
   Genes: KLMA_10712

17475. diffusion: citrate, H+ [e]<=>[c]
   citrate [cytoplasm] => citrate [extracellular]
   Genes: KLMA_50274

17476. diffusion: citrate, H+ [e]<=>[c]
   citrate [extracellular] => citrate [cytoplasm]
   Genes: KLMA_50274

Subsystem: Transport